Streptomycin biosynthesis in Gardnerella vaginalis
Subsystem of 2702.107 (emmamglass/bacterialvaginosis_interactions), a genome-scale metabolic model of Gardnerella vaginalis. It holds 6 reactions and 11 genes.
The model file names no subsystems; reactions are grouped by the subsystem or pathway that their identifiers have in BiGG, VMH, KEGG or MetaCyc, so a group may be only a fragment of its pathway.
The model names genes by KEGG entries, such as tto:Thethe_01622. These are probably homologs, not this organism's own genes.

- ATP + D-Glucose ⇌ D-glucose-6-phosphate + ADP + H+ in the cytosol. Hexokinase (EC 2.7.1.1, 2.7.1.2), encoded by tto:Thethe_01622 or pmo:Pmob_0855 or art:Arth_0580 or cth:Cthe_0390 or gvg:HMPREF0421_20174 or gvg:HMPREF0421_20897.
- 6-O-phosphonato-alpha-D-glucopyranose → Inositol 3-phosphate in the cytosol. 1D-myo-inositol-3-phosphate lyase (isomerizing) (EC 5.5.1.4), encoded by gvh:HMPREF9231_1287.
- Inositol 3-phosphate + H2O → Phosphate + L-Inositol in the cytosol. Myo-Inositol-1(Or 4)-Monophosphatase (EC 3.1.3.25), encoded by gvg:HMPREF0421_20796.
- TTP + Glucose-1-phosphate ⇌ PPi + dTDPglucose in the cytosol. Dttp:Alpha-D-Glucose-1-Phosphate Thymidylyltransferase (EC 2.7.7.24), encoded by gvg:HMPREF0421_20399.
- dTDPglucose → dTDP-4-oxo-6-deoxy-D-glucose + H2O in the cytosol. Dtdp-Glucose 4,6-Dehydratase (EC 4.2.1.46), encoded by gvh:HMPREF9231_1155.
- dTDP-4-oxo-6-deoxy-D-glucose ⇌ dTDP-4-oxo-L-rhamnose in the cytosol. dTDP-4-dehydro-6-deoxy-D-glucose 3,5-epimerase (EC 5.1.3.13), encoded by mhos:CXR34_13810.